One subsystem of Path2Models BMID000000141481, a genome-scale metabolic model of Gardnerella vaginalis (strain ATCC 14019 / 317): 22 reactions and 30 genes.
The model assigns no subsystems; reactions are grouped by the KEGG pathway of their KEGG reaction, so a group may be only a fragment of its pathway. Arrows are two-way because the pipeline did not curate directions.

1. D-fructose-1,6-bisphosphate D-glyceraldehyde-3-phosphate-lyase (glycerone-phosphate-forming), EC 4.1.2.13
   D-fructofuranose 1,6-bisphosphate(4-) <=> D-glyceraldehyde 3-phosphate + glycerone phosphate  (intracellular)
   Genes: HMPREF0421_20056 or MetaCyc_GI3V_57_MONOMER
   KEGG R01068, R01070

2. Sedoheptulose-7-phosphate:D-glyceraldehyde-3-phosphate glycolaldehyde transferase, EC 2.2.1.1
   sedoheptulose 7-phosphate(2-) + D-glyceraldehyde 3-phosphate <=> D-xylulose 5-phosphate(2-) + D-ribose 5-phosphate  (intracellular)
   Genes: HMPREF0421_20791 or MetaCyc_GI3V_824_MONOMER
   KEGG R01641

3. ATP:D-ribose-5-phosphate diphosphotransferase, EC 2.7.6.1
   H(+) + AMP + 5-phosphoribosyl diphosphate <=> ATP + D-ribose 5-phosphate  (intracellular)
   Genes: HMPREF0421_20861 or HMPREF0421_21160 or MetaCyc_GI3V_896_MONOMER or MetaCyc_GI3V_1200_MONOMER
   KEGG R01049

4. ATP:D-ribose 5-phosphotransferase, EC 2.7.1.15
   H(+) + ADP + D-ribose 5-phosphate <=> ATP + beta-D-ribose  (intracellular)
   Genes: HMPREF0421_20202 or HMPREF0421_21161
   KEGG R01051

5. D-ribose-5-phosphate aldose-ketose-isomerase, EC 5.3.1.20, 5.3.1.6
   D-ribulose 5-phosphate(2-) <=> D-ribose 5-phosphate  (intracellular)
   Genes: HMPREF0421_20386 or MetaCyc_GI3V_400_MONOMER
   KEGG R01056

6. D-Ribose 1,5-phosphomutase, EC 5.4.2.2, 5.4.2.7
   alpha-D-ribose 1-phosphate(2-) <=> D-ribose 5-phosphate  (intracellular)
   Genes: HMPREF0421_20388
   KEGG R01057

7. D-Ribulose-5-phosphate 3-epimerase, EC 5.1.3.1
   D-xylulose 5-phosphate(2-) <=> D-ribulose 5-phosphate(2-)  (intracellular)
   Genes: HMPREF0421_20813 or MetaCyc_GI3V_846_MONOMER
   KEGG R01529

8. 6-phospho-D-gluconate:NADP+ 2-oxidoreductase (decarboxylating), EC 1.1.1.-, 1.1.1.44
   CO(2) + D-ribulose 5-phosphate(2-) + NADPH <=> 6-phosphonatooxy-D-gluconate + NADP(+)  (intracellular)
   Genes: HMPREF0421_20299 or HMPREF0421_21329 or MetaCyc_GI3V_1381_MONOMER or MetaCyc_GI3V_309_MONOMER
   KEGG R01528

9. 6-Phospho-D-glucono-1,5-lactone lactonohydrolase, EC 3.1.1.31
   H2O + 6-O-phosphono-D-glucono-1,5-lactone <=> H(+) + 6-phosphonatooxy-D-gluconate  (intracellular)
   Genes: HMPREF0421_21328 or MetaCyc_GI3V_1380_MONOMER
   KEGG R02035

10. ATP:D-Gluconate 6-phosphotransferase, EC 2.7.1.12
   H(+) + 6-phosphonatooxy-D-gluconate + ADP <=> ATP + D-gluconate  (intracellular)
   Genes: HMPREF0421_20297
   KEGG R01737

11. D-Glucono-1,5-lactone lactonohydrolase, EC 3.1.1.17
   H2O + D-glucono-1,5-lactone <=> H(+) + D-gluconate  (intracellular)
   KEGG R01519

12. D-gluconate:NADP+ 2-oxidoreductase, EC 1.1.1.215
   H(+) + 2-dehydro-D-gluconate + NADPH <=> D-gluconate + NADP(+)  (intracellular)
   KEGG R01739

13. D-glucose-6-phosphate:NADP+ 1-oxidoreductase, EC 1.1.1.49
   H(+) + 6-O-phosphono-D-glucono-1,5-lactone + NADPH <=> NADP(+) + beta-D-glucose 6-phosphate(2-)  (intracellular)
   Genes: HMPREF0421_21326 or MetaCyc_GI3V_1378_MONOMER
   KEGG R00835, R02736

14. alpha-D-Glucose 6-phosphate ketol-isomerase, EC 5.1.3.15, 5.3.1.9
   alpha-D-glucose 6-phosphate(2-) <=> beta-D-glucose 6-phosphate(2-)  (intracellular)
   Genes: HMPREF0421_21223
   KEGG R02739

15. D-Fructose 6-phosphate:D-glyceraldehyde-3-phosphate glycolaldehyde transferase, EC 2.2.1.1
   D-xylulose 5-phosphate(2-) + D-erythrose 4-phosphate(2-) <=> D-glyceraldehyde 3-phosphate + beta-D-fructofuranose 6-phosphate(2-)  (intracellular)
   Genes: HMPREF0421_20791 or MetaCyc_GI3V_824_MONOMER
   KEGG R01067, R01830

16. sedoheptulose-7-phosphate:D-glyceraldehyde-3-phosphate glyceronetransferase, EC 2.2.1.2
   D-erythrose 4-phosphate(2-) + beta-D-fructofuranose 6-phosphate(2-) <=> sedoheptulose 7-phosphate(2-) + D-glyceraldehyde 3-phosphate  (intracellular)
   Genes: HMPREF0421_20790 or MetaCyc_GI3V_823_MONOMER
   KEGG R01827, R08575

17. D-Xylulose 5-phosphate D-glyceraldehyde-3-phosphate-lyase (adding phosphate; acetyl-phosphate-forming), EC 4.1.2.22, 4.1.2.9
   H2O + acetyl phosphate(2-) + D-glyceraldehyde 3-phosphate <=> D-xylulose 5-phosphate(2-) + phosphate  (intracellular)
   Genes: MetaCyc_GI3V_600_MONOMER
   KEGG R01621

18. alpha-D-Glucose 6-phosphate ketol-isomerase, EC 5.3.1.9
   beta-D-fructofuranose 6-phosphate(2-) <=> alpha-D-glucose 6-phosphate(2-)  (intracellular)
   Genes: HMPREF0421_21223 or MetaCyc_GI3V_1265_MONOMER
   KEGG R02740

19. D-arabino-hex-3-ulose-6-phosphate isomerase, EC 5.3.1.27
   beta-D-fructofuranose 6-phosphate(2-) <=> D-arabino-hex-3-ulose 6-phosphate(2-)  (intracellular)
   Genes: HMPREF0421_21239
   KEGG R05339, R09780

20. ATP:D-fructose-6-phosphate 1-phosphotransferase, EC 2.7.1.11
   H(+) + D-fructofuranose 1,6-bisphosphate(4-) + ADP <=> ATP + beta-D-fructofuranose 6-phosphate(2-)  (intracellular)
   KEGG R00756, R04779

21. R02750, EC 2.7.1.15
   H(+) + 2-deoxy-D-ribofuranose 5-phosphate(2-) + ADP <=> ATP + Deoxyribose  (intracellular)
   Genes: HMPREF0421_20202 or HMPREF0421_21161
   KEGG R02750

22. ATP:(R)-glycerate 2-phosphotransferase, EC 2.7.1.165, 2.7.1.31
   H(+) + 2-phospho-D-glycerate + ADP <=> D-glycerate + ATP  (intracellular)
   KEGG R08572

Subsystem: Pentose phosphate pathway